One subsystem of iECD_1391 (hscotthinton/COBRA-Matlab_Metabolic_Modeling_Course), a genome-scale metabolic model of an organism or community that the file does not name: 44 reactions and 26 genes.

1. 1,4-alpha-D-glucan transport via diffusion (extracellular to periplasm) irreversible, EC 2.4.1.161
   1,4-alpha-D-glucan [extracellular] -> 1,4-alpha-D-glucan [periplasm]
   Genes: ECD_03908

2. N-acetylneuraminate transport via diffusion (extracellular to periplasm)
   N-Acetylneuraminate [extracellular] <-> N-Acetylneuraminate [periplasm]
   Genes: ECD_04178 or ECD_00933 or ECD_02142

3. adenosine transport via diffusion (extracellular to periplasm)
   Adenosine [extracellular] <-> Adenosine [periplasm]
   Genes: ECD_00359

4. aerobactin secretion (to extracellular)
   H+ [periplasm] + aerobactin minus Fe3 [periplasm] -> aerobactin minus Fe3 [extracellular] + H+ [cytoplasm]

5. aerobactin transport via ton system (extracellular)
   H+ [periplasm] + Aerobactin [extracellular] -> Aerobactin [periplasm] + H+ [cytoplasm]

6. Chloramphenicol transport via TolC system
   H+ [periplasm] + Chloramphenicol [periplasm] -> Chloramphenicol [extracellular] + H+ [cytoplasm]
   Genes: ECD_00414 and ECD_02361 and ECD_02907

7. Coprogen transport via ton system (extracellular)
   H+ [periplasm] + coprogen [extracellular] -> coprogen [periplasm] + H+ [cytoplasm]
   Genes: ECD_01098 and (ECD_01226 and ECD_02879 and ECD_02880)

8. copper transport out via proton antiport
   H+ [extracellular] + Cu+ [cytoplasm] -> Cu+ [extracellular] + H+ [cytoplasm]
   Genes: ECD_00533 and ECD_00534 and ECD_00535 and ECD_00536

9. deoxyadenosine transport via diffusion (extracellular to periplasm)
   Deoxyadenosine [extracellular] <-> Deoxyadenosine [periplasm]
   Genes: ECD_00359

10. deoxycytidine transport via diffusion (extracellular to periplasm)
   Deoxycytidine [extracellular] <-> Deoxycytidine [periplasm]
   Genes: ECD_00359

11. Fatty acid (dodecanoate) transport via facilitated irreversible diffusion (extracellular to periplasm)
   Dodecanoate (n-C12:0) [extracellular] -> Dodecanoate (n-C12:0) [periplasm]
   Genes: ECD_02268

12. Doxorubicin transport via TolC system
   H+ [periplasm] + doxorubicin [periplasm] -> doxorubicin [extracellular] + H+ [cytoplasm]
   Genes: ECD_00414 and ECD_02361 and ECD_02907

13. deoxyuridine transport via diffusion (extracellular to periplasm)
   Deoxyuridine [extracellular] <-> Deoxyuridine [periplasm]
   Genes: ECD_00359

14. ferric-dicitrate transport via ton system (extracellular)
   H+ [periplasm] + Fe(III)dicitrate [extracellular] -> Fe(III)dicitrate [periplasm] + H+ [cytoplasm]
   Genes: ECD_04157 and (ECD_01226 and ECD_02879 and ECD_02880)

15. ferric 2,3-dihydroxybenzoylserine transport via ton system (extracellular)
   H+ [periplasm] + ferric 2,3-dihydroxybenzoylserine [extracellular] -> ferric 2,3-dihydroxybenzoylserine [periplasm] + H+ [cytoplasm]
   Genes: (ECD_00772 and (ECD_01226 and ECD_02879 and ECD_02880)) or (ECD_02084 and (ECD_01226 and ECD_02879 and ECD_02880))

16. Fe(III)hydroxamine transport via ton system (extracellular)
   Fe(III)hydroxamate [extracellular] + H+ [periplasm] -> Fe(III)hydroxamate [periplasm] + H+ [cytoplasm]
   Genes: ECD_00149 and (ECD_01226 and ECD_02879 and ECD_02880)

17. ferrichrome transport via ton system (extracellular)
   H+ [periplasm] + Ferrichrome [extracellular] -> Ferrichrome [periplasm] + H+ [cytoplasm]
   Genes: ECD_00149 and (ECD_01226 and ECD_02879 and ECD_02880)

18. Fe-enterobactin transport via ton system (extracellular)
   H+ [periplasm] + Fe-enterobactin [extracellular] -> Fe-enterobactin [periplasm] + H+ [cytoplasm]
   Genes: ECD_00550 and (ECD_01226 and ECD_02879 and ECD_02880)

19. ferroxamine transport via ton system (extracellular)
   H+ [periplasm] + ferroxamine [extracellular] -> ferroxamine [periplasm] + H+ [cytoplasm]
   Genes: ECD_00149 and (ECD_01226 and ECD_02879 and ECD_02880)

20. Fusidic acid transport via TolC system
   H+ [periplasm] + fusidic acid [periplasm] -> fusidic acid [extracellular] + H+ [cytoplasm]
   Genes: ECD_00414 and ECD_02361 and ECD_02907

21. D-glucose transport via diffusion (extracellular to periplasm) irreversible
   D-Glucose [extracellular] -> D-Glucose [periplasm]
   Genes: ECD_03908

22. Guanine transport via diffusion (extracellular to periplasm)
   Guanine [extracellular] <-> Guanine [periplasm]
   Genes: ECD_00359

23. Hexadecanoate transport via facilitated irreversible diffusion (extracellular to periplasm)
   Hexadecanoate (n-C16:0) [extracellular] -> Hexadecanoate (n-C16:0) [periplasm]
   Genes: ECD_02268

24. Hexadecenoate transport via facilitated irreversible diffusion (extracellular to periplasm)
   Hexadecenoate (n-C16:1) [extracellular] -> Hexadecenoate (n-C16:1) [periplasm]
   Genes: ECD_02268

25. inosine transport via diffusion (extracellular to periplasm)
   Inosine [extracellular] <-> Inosine [periplasm]
   Genes: ECD_00359

26. maltohexaose transport via diffusion (extracellular to periplasm) irreversible
   Maltohexaose [extracellular] -> Maltohexaose [periplasm]
   Genes: ECD_03908

27. maltopentaoseMaltotriose transport via diffusion (extracellular to periplasm) irreversible
   Maltopentaose [extracellular] -> Maltopentaose [periplasm]
   Genes: ECD_03908

28. Maltotriose transport via diffusion (extracellular to periplasm) irreversible
   Maltotriose [extracellular] -> Maltotriose [periplasm]
   Genes: ECD_03908

29. maltotetraoseMaltotriose transport via diffusion (extracellular to periplasm) irreversible
   Maltotetraose [extracellular] -> Maltotetraose [periplasm]
   Genes: ECD_03908

30. maltoseMaltotriose transport via diffusion (extracellular to periplasm) irreversible
   Maltose [extracellular] -> Maltose [periplasm]
   Genes: ECD_03908

31. Minocycline transport via TolC system
   minocycline [periplasm] + H+ [periplasm] -> minocycline [extracellular] + H+ [cytoplasm]
   Genes: ECD_00414 and ECD_02361 and ECD_02907

32. myo-inositol phosphate transport via diffusion (extracellular to periplasm)
   myo-Inositol hexakisphosphate [extracellular] -> myo-Inositol hexakisphosphate [periplasm]

33. Octadecanoate transport via facilitated irreversible diffusion (extracellular to periplasm)
   octadecanoate (n-C18:0) [extracellular] -> octadecanoate (n-C18:0) [periplasm]
   Genes: ECD_02268

34. Octadecenoate (n-C18:1) transport via facilitated irreversible diffusion (extracellular to periplasm)
   octadecenoate (n-C18:1) [extracellular] -> octadecenoate (n-C18:1) [periplasm]
   Genes: ECD_02268

35. protoheme transport irreversible out via diffusion (periplasm to extracellular)
   Protoheme [periplasm] -> Protoheme [extracellular]

36. Tetradecanoate transport via facilitated irreversible diffusion (extracellular to periplasm)
   tetradecanoate (n-C14:0) [extracellular] -> tetradecanoate (n-C14:0) [periplasm]
   Genes: ECD_02268

37. Tetradecenoate transport via facilitated irreversible diffusion (extracellular to periplasm)
   tetradecenoate (n-C14:1) [extracellular] -> tetradecenoate (n-C14:1) [periplasm]
   Genes: ECD_02268

38. Tetracycline transport via TolC system
   H+ [periplasm] + tetracycline [periplasm] -> tetracycline [extracellular] + H+ [cytoplasm]
   Genes: ECD_00414 and ECD_02361 and ECD_02907

39. uridine transport via diffusion (extracellular to periplasm)
   Uridine [extracellular] <-> Uridine [periplasm]
   Genes: ECD_00359

40. 4-hydroxyphenylacetate transport via diffusion (extracellular to periplasm)
   4-Hydroxyphenylacetate [extracellular] <-> 4-Hydroxyphenylacetate [periplasm]
   Genes: ECBD_3378 or ECBD_2666 or ECBD_2247 or ompC

41. Novobiocin transport via diffusion (extracellular to periplasm)
   novobiocin [extracellular] <-> novobiocin [periplasm]
   Genes: none (spontaneous)

42. Novobiocin transport via TolC system
   H+ [periplasm] + novobiocin [periplasm] -> novobiocin [extracellular] + H+ [cytoplasm]
   Genes: ECD_00414 and ECD_02361 and ECD_02907

43. Rifampin transport via diffusion (extracellular to periplasm)
   rifampin [extracellular] <-> rifampin [periplasm]
   Genes: none (spontaneous)

44. Rifampin transport via TolC system
   H+ [periplasm] + rifampin [periplasm] -> rifampin [extracellular] + H+ [cytoplasm]
   Genes: ECD_00414 and ECD_02361 and ECD_02907

Genes: ECD_03908, ECD_04178, ECD_00933, ECD_02142, ECD_00359, ECD_00414, ECD_02361, ECD_02907, ECD_01098, ECD_01226, ECD_02879, ECD_02880, ECD_00533, ECD_00534, ECD_00535, ECD_00536, ECD_02268, ECD_04157, ECD_00772, ECD_02084, ECD_00149, ECD_00550, ECBD_3378, ECBD_2666, ECBD_2247, ompC

Subsystem: Transport, Outer Membrane